D-Glutamine and D-glutamate metabolism in Capnocytophaga ochracea DSM 7271
Subsystem of 521097.5 (emmamglass/ProbioticsAndWomensHealth), a genome-scale metabolic model of Capnocytophaga ochracea DSM 7271. It holds 4 reactions and 5 genes.
The model file names no subsystems; reactions are grouped by the subsystem or pathway that their identifiers have in BiGG, VMH, KEGG or MetaCyc, so a group may be only a fragment of its pathway.
Gene identifiers with a prefix, such as coc:Coch_1360, appear to be sequence matches in KEGG and can belong to other species.

1. Glutamate Racemase, EC 5.1.1.3
   L-Glutamate <=> D-Glutamate  (cytosol)
   Genes: coc:Coch_1360

2. UDP-N-acetylmuramoyl-L-alanine:D-glutamate ligase(ADP-forming), EC 6.3.2.9
   UDP-N-acetylmuramoyl-L-alanine + ATP + D-Glutamate => UDP-N-acetylmuramoyl-L-alanyl-D-glutamate + ADP + Phosphate + H+  (cytosol)
   Genes: coc:Coch_1335

3. UDP-N-acetylmuramate:L-alanine ligase (ADP-forming), EC 6.3.2.8
   UDP-MurNAc + ATP + L-Alanine => ADP + Phosphate + H+ + UDP-N-acetylmuramoyl-L-alanine  (cytosol)
   Genes: coc:Coch_2093 or hth:HTH_1292

4. D-Glutamine amidohydrolase, EC 3.5.1.2, 3.5.1.35, 3.5.1.38
   D-Glutamine + H2O => NH3 + D-Glutamate  (cytosol)
   Genes: coc:Coch_0977